halo_metacycmodel_80 (Halo-GEM): L-glutamate degradation V (via hydroxyglutarate)
Organism: an organism that the file does not name
5 reactions and 7 genes.

1. 2-oxoglutarate reductase;2-oxoglutarate reductase ((R)-2-hydroxyglutarate-forming), EC 1.1.1.399
   NAD+ + (R)-2-hydroxyglutarate <-> 2-oxoglutarate + NADH + H+  (system)
   Genes: g1732

2. acetyl-CoA C-acetyltransferase;acetoacetyl-CoA thiolase;acetyl-CoA acetyltransferase;acetoacetyl-CoA beta-ketothiolase, EC 2.3.1.9
   2 acetyl-CoA <-> acetoacetyl-CoA + CoA  (system)
   Genes: g2299 or g3280 or g3298

3. (S)-3-hydroxybutyryl-CoA dehydrogenase;hydroxybutyryl-coA dehydrogenase;(S)-3-hydroxybutanoyl-CoA dehydrogeanse, EC 1.1.1.35
   NAD+ + (S)-3-hydroxybutanoyl-CoA <-> acetoacetyl-CoA + NADH + H+  (system)
   Genes: g2964

4. crotonyl-CoA hydratase;(S)-3-hydroxybutanoyl-CoA hydratase;crotonase;(S)-3-hydroxybutanoyl-CoA hydro-lyase (crotonoyl-CoA-forming);3-hydroxybutyryl-CoA dehydratase, EC 4.2.1.150
   (S)-3-hydroxybutanoyl-CoA <-> crotonyl-CoA + H2O  (system)
   Genes: g2965

5. glutaconyl-CoA decarboxylase
   (E)-glutaconyl-CoA + H+ -> CO2 + crotonyl-CoA  (system)
   Genes: g2705

Genes: g1732, g2299, g3280, g3298, g2965, g2964, g2705